A KEGG organism pathway
Organism: Helicobacter pylori B8 (Prokaryotes > Bacteria > Campylobacterota > Helicobacter) (part 1 of 4)
The steps and any description are KEGG's general ones. This genome's genes are matched to them by orthology.

Reaction sequence 1:
(1) Acetyl-[acyl-carrier protein] + Malonyl-[acyl-carrier protein] <=> Acetoacetyl-[acp]. Acetyl-[acyl-carrier protein] + Malonyl-[acyl-carrier protein] <=> Acetoacetyl-[acp] + CO2 + Acyl-carrier protein (R04355, EC 2.3.1.179). Catalysed by 3-oxoacyl-[acyl-carrier-protein] synthase II: fabF (HPB8_754).
(2) Acetoacetyl-[acp] <=> (3R)-3-Hydroxybutanoyl-[acyl-carrier protein]. (3R)-3-Hydroxybutanoyl-[acyl-carrier protein] + NADP+ <=> Acetoacetyl-[acp] + NADPH + H+ (R04533, EC 1.1.1.100). Catalysed by 3-oxoacyl-[acyl-carrier protein] reductase: fabG (HPB8_756).
(3) (3R)-3-Hydroxybutanoyl-[acyl-carrier protein] <=> But-2-enoyl-[acyl-carrier protein]. (3R)-3-Hydroxybutanoyl-[acyl-carrier protein] <=> But-2-enoyl-[acyl-carrier protein] + H2O (R04428, EC 4.2.1.59). Catalysed by 3-hydroxyacyl-[acyl-carrier-protein] dehydratase: fabZ (HPB8_1544).
(4) But-2-enoyl-[acyl-carrier protein] <=> Butyryl-[acp]. Butyryl-[acp] + NAD+ <=> But-2-enoyl-[acyl-carrier protein] + NADH + H+ (R04429, EC 1.3.1.9). Catalysed by enoyl-[acyl-carrier protein] reductase I: fabI (HPB8_1372). Alternatively: Butyryl-[acp] + NADP+ <=> But-2-enoyl-[acyl-carrier protein] + NADPH + H+ (R04430, EC 1.3.1.10). Catalysed by enoyl-[acyl-carrier protein] reductase I: fabI.
(5) Butyryl-[acp] + Malonyl-[acyl-carrier protein] <=> 3-Oxohexanoyl-[acp]. Butyryl-[acp] + Malonyl-[acyl-carrier protein] <=> 3-Oxohexanoyl-[acp] + CO2 + Acyl-carrier protein (R04952, EC 2.3.1.179). Catalysed by 3-oxoacyl-[acyl-carrier-protein] synthase II: fabF.
(6) 3-Oxohexanoyl-[acp] <=> (3R)-3-Hydroxyhexanoyl-[acyl-carrier protein]. (3R)-3-Hydroxyhexanoyl-[acyl-carrier protein] + NADP+ <=> 3-Oxohexanoyl-[acp] + NADPH + H+ (R04953, EC 1.1.1.100). Catalysed by 3-oxoacyl-[acyl-carrier protein] reductase: fabG.
(7) (3R)-3-Hydroxyhexanoyl-[acyl-carrier protein] <=> trans-Hex-2-enoyl-[acp]. (3R)-3-Hydroxyhexanoyl-[acyl-carrier protein] <=> trans-Hex-2-enoyl-[acp] + H2O (R04954, EC 4.2.1.59). Catalysed by 3-hydroxyacyl-[acyl-carrier-protein] dehydratase: fabZ.
(8) trans-Hex-2-enoyl-[acp] <=> Hexanoyl-[acp]. Hexanoyl-[acp] + NAD+ <=> trans-Hex-2-enoyl-[acp] + NADH + H+ (R04955, EC 1.3.1.9). Catalysed by enoyl-[acyl-carrier protein] reductase I: fabI. Alternatively: Hexanoyl-[acp] + NADP+ <=> trans-Hex-2-enoyl-[acp] + NADPH + H+ (R04956, EC 1.3.1.10). Catalysed by enoyl-[acyl-carrier protein] reductase I: fabI.
(9) Hexanoyl-[acp] + Malonyl-[acyl-carrier protein] <=> 3-Oxooctanoyl-[acp]. Hexanoyl-[acp] + Malonyl-[acyl-carrier protein] <=> 3-Oxooctanoyl-[acp] + CO2 + Acyl-carrier protein (R04957, EC 2.3.1.179). Catalysed by 3-oxoacyl-[acyl-carrier-protein] synthase II: fabF.
(10) 3-Oxooctanoyl-[acp] <=> (3R)-3-Hydroxyoctanoyl-[acyl-carrier protein]. (3R)-3-Hydroxyoctanoyl-[acyl-carrier protein] + NADP+ <=> 3-Oxooctanoyl-[acp] + NADPH + H+ (R04536, EC 1.1.1.100). Catalysed by 3-oxoacyl-[acyl-carrier protein] reductase: fabG.
(11) (3R)-3-Hydroxyoctanoyl-[acyl-carrier protein] <=> trans-Oct-2-enoyl-[acp]. (3R)-3-Hydroxyoctanoyl-[acyl-carrier protein] <=> trans-Oct-2-enoyl-[acp] + H2O (R04537, EC 4.2.1.59). Catalysed by 3-hydroxyacyl-[acyl-carrier-protein] dehydratase: fabZ.
(12) trans-Oct-2-enoyl-[acp] <=> Octanoyl-[acp]. Octanoyl-[acp] + NAD+ <=> trans-Oct-2-enoyl-[acp] + NADH + H+ (R04958, EC 1.3.1.9). Catalysed by enoyl-[acyl-carrier protein] reductase I: fabI. Alternatively: Octanoyl-[acp] + NADP+ <=> trans-Oct-2-enoyl-[acp] + NADPH + H+ (R04959, EC 1.3.1.10). Catalysed by enoyl-[acyl-carrier protein] reductase I: fabI.
(13) Octanoyl-[acp] + Malonyl-[acyl-carrier protein] <=> 3-Oxodecanoyl-[acp]. Octanoyl-[acp] + Malonyl-[acyl-carrier protein] <=> 3-Oxodecanoyl-[acp] + CO2 + Acyl-carrier protein (R04960, EC 2.3.1.179). Catalysed by 3-oxoacyl-[acyl-carrier-protein] synthase II: fabF.
(14) 3-Oxodecanoyl-[acp] <=> (3R)-3-Hydroxydecanoyl-[acyl-carrier protein]. (3R)-3-Hydroxydecanoyl-[acyl-carrier protein] + NADP+ <=> 3-Oxodecanoyl-[acp] + NADPH (R04534, EC 1.1.1.100). Catalysed by 3-oxoacyl-[acyl-carrier protein] reductase: fabG.
(15) (3R)-3-Hydroxydecanoyl-[acyl-carrier protein] <=> trans-Dec-2-enoyl-[acp]. (3R)-3-Hydroxydecanoyl-[acyl-carrier protein] <=> trans-Dec-2-enoyl-[acp] + H2O (R04535, EC 4.2.1.59). Catalysed by 3-hydroxyacyl-[acyl-carrier-protein] dehydratase: fabZ.
(16) trans-Dec-2-enoyl-[acp] <=> Decanoyl-[acp]. Decanoyl-[acp] + NAD+ <=> trans-Dec-2-enoyl-[acp] + NADH + H+ (R04961, EC 1.3.1.9). Catalysed by enoyl-[acyl-carrier protein] reductase I: fabI. Alternatively: Decanoyl-[acp] + NADP+ <=> trans-Dec-2-enoyl-[acp] + NADPH + H+ (R04962, EC 1.3.1.10). Catalysed by enoyl-[acyl-carrier protein] reductase I: fabI.
(17) Decanoyl-[acp] + Malonyl-[acyl-carrier protein] <=> 3-Oxododecanoyl-[acp]. Decanoyl-[acp] + Malonyl-[acyl-carrier protein] <=> 3-Oxododecanoyl-[acp] + CO2 + Acyl-carrier protein (R04963, EC 2.3.1.179). Catalysed by 3-oxoacyl-[acyl-carrier-protein] synthase II: fabF.
(18) 3-Oxododecanoyl-[acp] <=> (3R)-3-Hydroxydodecanoyl-[acyl-carrier protein]. (3R)-3-Hydroxydodecanoyl-[acyl-carrier protein] + NADP+ <=> 3-Oxododecanoyl-[acp] + NADPH + H+ (R04964, EC 1.1.1.100). Catalysed by 3-oxoacyl-[acyl-carrier protein] reductase: fabG.
(19) (3R)-3-Hydroxydodecanoyl-[acyl-carrier protein] <=> trans-Dodec-2-enoyl-[acp]. (3R)-3-Hydroxydodecanoyl-[acyl-carrier protein] <=> trans-Dodec-2-enoyl-[acp] + H2O (R04965, EC 4.2.1.59). Catalysed by 3-hydroxyacyl-[acyl-carrier-protein] dehydratase: fabZ.
(20) trans-Dodec-2-enoyl-[acp] <=> Dodecanoyl-[acyl-carrier protein]. Dodecanoyl-[acyl-carrier protein] + NAD+ <=> trans-Dodec-2-enoyl-[acp] + NADH + H+ (R04724, EC 1.3.1.9). Catalysed by enoyl-[acyl-carrier protein] reductase I: fabI. Alternatively: Dodecanoyl-[acyl-carrier protein] + NADP+ <=> trans-Dodec-2-enoyl-[acp] + NADPH + H+ (R04725, EC 1.3.1.10). Catalysed by enoyl-[acyl-carrier protein] reductase I: fabI.
(21) Dodecanoyl-[acyl-carrier protein] + Malonyl-[acyl-carrier protein] <=> 3-Oxotetradecanoyl-[acp]. Dodecanoyl-[acyl-carrier protein] + Malonyl-[acyl-carrier protein] <=> 3-Oxotetradecanoyl-[acp] + CO2 + Acyl-carrier protein (R04726, EC 2.3.1.179). Catalysed by 3-oxoacyl-[acyl-carrier-protein] synthase II: fabF.
(22) 3-Oxotetradecanoyl-[acp] <=> (3R)-3-Hydroxytetradecanoyl-[acyl-carrier protein]. (3R)-3-Hydroxytetradecanoyl-[acyl-carrier protein] + NADP+ <=> 3-Oxotetradecanoyl-[acp] + NADPH + H+ (R04566, EC 1.1.1.100). Catalysed by 3-oxoacyl-[acyl-carrier protein] reductase: fabG.
(23) (3R)-3-Hydroxytetradecanoyl-[acyl-carrier protein] <=> trans-Tetradec-2-enoyl-[acp]. (3R)-3-Hydroxytetradecanoyl-[acyl-carrier protein] <=> trans-Tetradec-2-enoyl-[acp] + H2O (R04568, EC 4.2.1.59). Catalysed by 3-hydroxyacyl-[acyl-carrier-protein] dehydratase: fabZ.
(24) trans-Tetradec-2-enoyl-[acp] <=> Tetradecanoyl-[acp]. Tetradecanoyl-[acp] + NAD+ <=> trans-Tetradec-2-enoyl-[acp] + NADH + H+ (R04966, EC 1.3.1.9). Catalysed by enoyl-[acyl-carrier protein] reductase I: fabI. Alternatively: Tetradecanoyl-[acp] + NADP+ <=> trans-Tetradec-2-enoyl-[acp] + NADPH + H+ (R04967, EC 1.3.1.10). Catalysed by enoyl-[acyl-carrier protein] reductase I: fabI.
(25) Tetradecanoyl-[acp] + Malonyl-[acyl-carrier protein] <=> 3-Oxohexadecanoyl-[acp]. Tetradecanoyl-[acp] + Malonyl-[acyl-carrier protein] <=> 3-Oxohexadecanoyl-[acp] + CO2 + Acyl-carrier protein (R04968, EC 2.3.1.179). Catalysed by 3-oxoacyl-[acyl-carrier-protein] synthase II: fabF.
(26) 3-Oxohexadecanoyl-[acp] <=> (3R)-3-Hydroxypalmitoyl-[acyl-carrier protein]. (3R)-3-Hydroxypalmitoyl-[acyl-carrier protein] + NADP+ <=> 3-Oxohexadecanoyl-[acp] + NADPH + H+ (R04543, EC 1.1.1.100). Catalysed by 3-oxoacyl-[acyl-carrier protein] reductase: fabG.
(27) (3R)-3-Hydroxypalmitoyl-[acyl-carrier protein] <=> trans-Hexadec-2-enoyl-[acp]. (3R)-3-Hydroxypalmitoyl-[acyl-carrier protein] <=> trans-Hexadec-2-enoyl-[acp] + H2O (R04544, EC 4.2.1.59). Catalysed by 3-hydroxyacyl-[acyl-carrier-protein] dehydratase: fabZ.
(28) trans-Hexadec-2-enoyl-[acp] <=> Hexadecanoyl-[acp]. Hexadecanoyl-[acp] + NAD+ <=> trans-Hexadec-2-enoyl-[acp] + NADH + H+ (R04969, EC 1.3.1.9). Catalysed by enoyl-[acyl-carrier protein] reductase I: fabI. Alternatively: Hexadecanoyl-[acp] + NADP+ <=> trans-Hexadec-2-enoyl-[acp] + NADPH + H+ (R04970, EC 1.3.1.10). Catalysed by enoyl-[acyl-carrier protein] reductase I: fabI.

Reaction sequence 2:
(1) L-Glutamate <=> L-Glutamyl-tRNA(Glu). tRNA(Glu) + L-Glutamate + ATP <=> L-Glutamyl-tRNA(Glu) + Diphosphate + AMP (R05578, EC 6.1.1.17). Catalysed by glutamyl-tRNA synthetase: gltX3 (HPB8_1106), gltX1 (HPB8_845).
(2) L-Glutamyl-tRNA(Glu) <=> (S)-4-Amino-5-oxopentanoate. L-Glutamyl-tRNA(Glu) + NADPH + H+ <=> (S)-4-Amino-5-oxopentanoate + tRNA(Glu) + NADP+ (R04109, EC 1.2.1.70). Catalysed by glutamyl-tRNA reductase: hemA (HPB8_1324).
(3) (S)-4-Amino-5-oxopentanoate <=> 5-Aminolevulinate. 5-Aminolevulinate <=> (S)-4-Amino-5-oxopentanoate (R02272, EC 5.4.3.8). Catalysed by glutamate-1-semialdehyde 2,1-aminomutase: hemL (HPB8_1256).
(4) 5-Aminolevulinate <=> Porphobilinogen. 2 5-Aminolevulinate <=> Porphobilinogen + 2 H2O (R00036, EC 4.2.1.24). Catalysed by porphobilinogen synthase: hemB (HPB8_1402).
(5) Porphobilinogen <=> Hydroxymethylbilane. 4 Porphobilinogen + H2O <=> Hydroxymethylbilane + 4 Ammonia (R00084, EC 2.5.1.61). Catalysed by hydroxymethylbilane synthase: hemC (HPB8_1326).
(6) Hydroxymethylbilane <=> Uroporphyrinogen III. Hydroxymethylbilane <=> Uroporphyrinogen III + H2O (R03165, EC 4.2.1.75). Catalysed by uroporphyrinogen-III synthase: hemD (HPB8_261).
(7) Uroporphyrinogen III <=> Coproporphyrinogen III. Uroporphyrinogen III <=> Coproporphyrinogen III + 4 CO2 (R03197, EC 4.1.1.37). Catalysed by uroporphyrinogen decarboxylase: hemE (HPB8_803).
(8) Coproporphyrinogen III <=> Protoporphyrinogen IX. Coproporphyrinogen III + 2 S-Adenosyl-L-methionine <=> Protoporphyrinogen IX + 2 CO2 + 2 L-Methionine + 2 5'-Deoxyadenosine (R06895, EC 1.3.98.3). Catalysed by oxygen-independent coproporphyrinogen III oxidase: hemN3 (HPB8_868).
(9) Protoporphyrinogen IX <=> Protoporphyrin. Protoporphyrinogen IX + 3 Acceptor <=> Protoporphyrin + 3 Reduced acceptor (R12605, EC 1.3.99.-). Catalysed by protoporphyrinogen IX oxidase: HPB8_46.
(10) Protoporphyrin <=> Heme. Protoporphyrin + Fe2+ <=> Heme + 2 H+ (R00310, EC 4.98.1.1). Catalysed by protoporphyrin/coproporphyrin ferrochelatase: hemH (HPB8_424).

Reaction sequence 3:
(1) ADP <=> dADP. dADP + Thioredoxin disulfide + H2O <=> Thioredoxin + ADP (R02017, EC 1.17.4.1). Catalysed by ribonucleoside-diphosphate reductase alpha chain: nrdA (HPB8_882); ribonucleoside-diphosphate reductase beta chain: nrdB (HPB8_413).
(2) dADP <=> dATP. ATP + dADP <=> ADP + dATP (R01137, EC 2.7.4.6). Catalysed by nucleoside-diphosphate kinase: ndk (HPB8_1369).
(3) New starting compound: GDP <=> dGDP. dGDP + Thioredoxin disulfide + H2O <=> GDP + Thioredoxin (R02019, EC 1.17.4.1). Catalysed by ribonucleoside-diphosphate reductase alpha chain: nrdA; ribonucleoside-diphosphate reductase beta chain: nrdB.
(4) dGDP <=> dGTP. ATP + dGDP <=> ADP + dGTP (R01857, EC 2.7.4.6). Catalysed by nucleoside-diphosphate kinase: ndk.
(5) New starting compound: CDP <=> dCDP. dCDP + Thioredoxin disulfide + H2O <=> Thioredoxin + CDP (R02024, EC 1.17.4.1). Catalysed by ribonucleoside-diphosphate reductase alpha chain: nrdA; ribonucleoside-diphosphate reductase beta chain: nrdB.
(6) dCDP <=> dCTP. ATP + dCDP <=> ADP + dCTP (R02326, EC 2.7.4.6). Catalysed by nucleoside-diphosphate kinase: ndk.
(7) New starting compound: UDP <=> dUDP. dUDP + Thioredoxin disulfide + H2O <=> Thioredoxin + UDP (R02018, EC 1.17.4.1). Catalysed by ribonucleoside-diphosphate reductase alpha chain: nrdA; ribonucleoside-diphosphate reductase beta chain: nrdB.
(8) dUDP <=> dUTP. ATP + dUDP <=> ADP + dUTP (R02331, EC 2.7.4.6). Catalysed by nucleoside-diphosphate kinase: ndk.

Reaction sequence 4:
(1) GTP <=> Formamidopyrimidine nucleoside triphosphate. GTP + H2O <=> Formamidopyrimidine nucleoside triphosphate (R00428, EC 3.5.4.16). Catalysed by GTP cyclohydrolase IA: folE (HPB8_621); GTP cyclohydrolase I: HPB8_586.
(2) Formamidopyrimidine nucleoside triphosphate <=> 2,5-Diaminopyrimidine nucleoside triphosphate. Formamidopyrimidine nucleoside triphosphate + H2O <=> 2,5-Diaminopyrimidine nucleoside triphosphate + Formate (R05046, EC 3.5.4.16). Catalysed by GTP cyclohydrolase IA: folE; GTP cyclohydrolase I: HPB8_586.
(3) 2,5-Diaminopyrimidine nucleoside triphosphate <=> 2,5-Diamino-6-(5'-triphosphoryl-3',4'-trihydroxy-2'-oxopentyl)-amino-4-oxopyrimidine (R05048, EC 3.5.4.16). Catalysed by GTP cyclohydrolase IA: folE; GTP cyclohydrolase I: HPB8_586.
(4) 2,5-Diamino-6-(5'-triphosphoryl-3',4'-trihydroxy-2'-oxopentyl)-amino-4-oxopyrimidine <=> 7,8-Dihydroneopterin 3'-triphosphate. 7,8-Dihydroneopterin 3'-triphosphate + H2O <=> 2,5-Diamino-6-(5'-triphosphoryl-3',4'-trihydroxy-2'-oxopentyl)-amino-4-oxopyrimidine (R04639, EC 3.5.4.16). Catalysed by GTP cyclohydrolase IA: folE; GTP cyclohydrolase I: HPB8_586.
(5) 7,8-Dihydroneopterin 3'-triphosphate <=> 6-Carboxy-5,6,7,8-tetrahydropterin. 7,8-Dihydroneopterin 3'-triphosphate + H2O <=> 6-Carboxy-5,6,7,8-tetrahydropterin + Acetaldehyde + Triphosphate (R09959, EC 4.1.2.50). Catalysed by 6-pyruvoyltetrahydropterin/6-carboxytetrahydropterin synthase: HPB8_617.
(6) 6-Carboxy-5,6,7,8-tetrahydropterin <=> 7-Carboxy-7-carbaguanine. 6-Carboxy-5,6,7,8-tetrahydropterin <=> 7-Carboxy-7-carbaguanine + Ammonia (R10002, EC 4.3.99.3). Catalysed by 7-carboxy-7-deazaguanine synthase: nrdG (HPB8_616).
(7) 7-Carboxy-7-carbaguanine <=> 7-Cyano-7-carbaguanine. 2 ATP + Ammonia + 7-Carboxy-7-carbaguanine <=> 2 AMP + 2 Diphosphate + 7-Cyano-7-carbaguanine (R09978, EC 6.3.4.20). Catalysed by 7-cyano-7-deazaguanine synthase: HPB8_839.
(8) 7-Cyano-7-carbaguanine <=> 7-Aminomethyl-7-carbaguanine. 7-Aminomethyl-7-carbaguanine + 2 NADP+ <=> 7-Cyano-7-carbaguanine + 2 NADPH + 2 H+ (R07605, EC 1.7.1.13). Catalysed by 7-cyano-7-deazaguanine reductase: queF (HPB8_1570).

Reaction sequence 5:
(1) Phosphoenolpyruvate + D-Erythrose 4-phosphate <=> 2-Dehydro-3-deoxy-D-arabino-heptonate 7-phosphate. Phosphoenolpyruvate + D-Erythrose 4-phosphate + H2O <=> 2-Dehydro-3-deoxy-D-arabino-heptonate 7-phosphate + Orthophosphate (R01826, EC 2.5.1.54). Catalysed by 3-deoxy-7-phosphoheptulonate synthase: aroF (HPB8_1431).
(2) 2-Dehydro-3-deoxy-D-arabino-heptonate 7-phosphate <=> 3-Dehydroquinate. 2-Dehydro-3-deoxy-D-arabino-heptonate 7-phosphate <=> 3-Dehydroquinate + Orthophosphate (R03083, EC 4.2.3.4). Catalysed by 3-dehydroquinate synthase: aroB (HPB8_1279).
(3) 3-Dehydroquinate <=> 3-Dehydroshikimate. 3-Dehydroquinate <=> 3-Dehydroshikimate + H2O (R03084, EC 4.2.1.10). Catalysed by 3-dehydroquinate dehydratase II: aroQ (HPB8_1156).
(4) 3-Dehydroshikimate <=> Shikimate. Shikimate + NADP+ <=> 3-Dehydroshikimate + NADPH + H+ (R02413, EC 1.1.1.25). Catalysed by shikimate dehydrogenase: aroE (HPB8_231).
(5) Shikimate <=> Shikimate 3-phosphate. ATP + Shikimate <=> ADP + Shikimate 3-phosphate (R02412, EC 2.7.1.71). Catalysed by shikimate kinase: aroK (HPB8_1408).
(6) Shikimate 3-phosphate <=> 5-O-(1-Carboxyvinyl)-3-phosphoshikimate. Phosphoenolpyruvate + Shikimate 3-phosphate <=> Orthophosphate + 5-O-(1-Carboxyvinyl)-3-phosphoshikimate (R03460, EC 2.5.1.19). Catalysed by 3-phosphoshikimate 1-carboxyvinyltransferase: aroA (HPB8_452).
(7) 5-O-(1-Carboxyvinyl)-3-phosphoshikimate <=> Chorismate. 5-O-(1-Carboxyvinyl)-3-phosphoshikimate <=> Chorismate + Orthophosphate (R01714, EC 4.2.3.5). Catalysed by chorismate synthase: aroC (HPB8_866).

Reaction sequence 6:
(1) Oxaloacetate + Acetyl-CoA <=> Citrate. Citrate + CoA <=> Acetyl-CoA + H2O + Oxaloacetate (R00351, EC 2.3.3.1). Catalysed by citrate synthase: gltA (HPB8_1598).
(2) Citrate <=> Isocitrate. Citrate <=> cis-Aconitate + H2O (R01325, EC 4.2.1.3). Catalysed by aconitate hydratase 2 / 2-methylisocitrate dehydratase: acnB (HPB8_988). Then: Isocitrate <=> cis-Aconitate + H2O (R01900, EC 4.2.1.3). Catalysed by aconitate hydratase 2 / 2-methylisocitrate dehydratase: acnB. Alternatively: Citrate <=> Isocitrate (R01324, EC 4.2.1.3). Catalysed by aconitate hydratase 2 / 2-methylisocitrate dehydratase: acnB.
(3) Isocitrate <=> 2-Oxoglutarate. Isocitrate + NADP+ <=> Oxalosuccinate + NADPH + H+ (R01899, EC 1.1.1.42). Catalysed by isocitrate dehydrogenase: icd (HPB8_1597). Then: Oxalosuccinate <=> 2-Oxoglutarate + CO2 (R00268, EC 1.1.1.42). Catalysed by isocitrate dehydrogenase: icd. Alternatively: Isocitrate + NADP+ <=> 2-Oxoglutarate + CO2 + NADPH + H+ (R00267, EC 1.1.1.42). Catalysed by isocitrate dehydrogenase: icd.

Reaction sequence 7:
(1) D-Fructose 6-phosphate <=> D-Glucosamine 6-phosphate. L-Glutamine + D-Fructose 6-phosphate <=> L-Glutamate + D-Glucosamine 6-phosphate (R00768, EC 2.6.1.16). Catalysed by glutamine---fructose-6-phosphate transaminase (isomerizing): glmS (HPB8_1710).
(2) D-Glucosamine 6-phosphate <=> alpha-D-Glucosamine 1-phosphate. alpha-D-Glucosamine 1-phosphate <=> D-Glucosamine 6-phosphate (R02060, EC 5.4.2.10). Catalysed by phosphoglucosamine mutase: glmM (HPB8_1489).
(3) alpha-D-Glucosamine 1-phosphate <=> N-Acetyl-alpha-D-glucosamine 1-phosphate. Acetyl-CoA + alpha-D-Glucosamine 1-phosphate <=> CoA + N-Acetyl-alpha-D-glucosamine 1-phosphate (R05332, EC 2.3.1.157). Catalysed by bifunctional UDP-N-acetylglucosamine pyrophosphorylase / glucosamine-1-phosphate N-acetyltransferase: glmU (HPB8_885).
(4) N-Acetyl-alpha-D-glucosamine 1-phosphate <=> UDP-N-acetyl-alpha-D-glucosamine. UTP + N-Acetyl-alpha-D-glucosamine 1-phosphate <=> Diphosphate + UDP-N-acetyl-alpha-D-glucosamine (R00416, EC 2.7.7.23). Catalysed by bifunctional UDP-N-acetylglucosamine pyrophosphorylase / glucosamine-1-phosphate N-acetyltransferase: glmU.
(5) UDP-N-acetyl-alpha-D-glucosamine <=> UDP-N-acetyl-3-(1-carboxyvinyl)-D-glucosamine. Phosphoenolpyruvate + UDP-N-acetyl-alpha-D-glucosamine <=> UDP-N-acetyl-3-(1-carboxyvinyl)-D-glucosamine + Orthophosphate (R00660, EC 2.5.1.7). Catalysed by UDP-N-acetylglucosamine 1-carboxyvinyltransferase: murA (HPB8_850).
(6) UDP-N-acetyl-3-(1-carboxyvinyl)-D-glucosamine <=> UDP-N-acetylmuramate. UDP-N-acetylmuramate + NAD+ <=> UDP-N-acetyl-3-(1-carboxyvinyl)-D-glucosamine + NADH + H+ (R03191, EC 1.3.1.98). Catalysed by UDP-N-acetylmuramate dehydrogenase: murB (HPB8_126). Alternatively: UDP-N-acetylmuramate + NADP+ <=> UDP-N-acetyl-3-(1-carboxyvinyl)-D-glucosamine + NADPH + H+ (R03192, EC 1.3.1.98). Catalysed by UDP-N-acetylmuramate dehydrogenase: murB.

Reaction sequence 8:
(1) Chorismate <=> Anthranilate. Chorismate + Ammonia <=> Anthranilate + Pyruvate + H2O (R00985, EC 4.1.3.27). Catalysed by anthranilate synthase component I: trpE (HPB8_198); anthranilate synthase component II: trpG (HPB8_199). Alternatively: Chorismate + L-Glutamine <=> Anthranilate + Pyruvate + L-Glutamate (R00986, EC 4.1.3.27). Catalysed by anthranilate synthase component I: trpE; anthranilate synthase component II: trpG.
(2) Anthranilate <=> N-(5-Phospho-D-ribosyl)anthranilate. N-(5-Phospho-D-ribosyl)anthranilate + Diphosphate <=> Anthranilate + 5-Phospho-alpha-D-ribose 1-diphosphate (R01073, EC 2.4.2.18). Catalysed by anthranilate phosphoribosyltransferase: trpD (HPB8_200).
(3) N-(5-Phospho-D-ribosyl)anthranilate <=> 1-(2-Carboxyphenylamino)-1-deoxy-D-ribulose 5-phosphate (R03509, EC 5.3.1.24). Catalysed by indole-3-glycerol phosphate synthase / phosphoribosylanthranilate isomerase: trpCF (HPB8_201).
(4) 1-(2-Carboxyphenylamino)-1-deoxy-D-ribulose 5-phosphate <=> Indoleglycerol phosphate. 1-(2-Carboxyphenylamino)-1-deoxy-D-ribulose 5-phosphate <=> Indoleglycerol phosphate + CO2 + H2O (R03508, EC 4.1.1.48). Catalysed by indole-3-glycerol phosphate synthase: HPB8_1286; indole-3-glycerol phosphate synthase / phosphoribosylanthranilate isomerase: trpCF.
(5) Indoleglycerol phosphate <=> L-Tryptophan. L-Serine + Indoleglycerol phosphate <=> L-Tryptophan + D-Glyceraldehyde 3-phosphate + H2O (R02722, EC 4.2.1.20). Catalysed by tryptophan synthase alpha chain: trpA (HPB8_203); tryptophan synthase beta chain: trpB (HPB8_202).

Reaction sequence 9:
(1) L-Aspartate <=> 4-Phospho-L-aspartate. ATP + L-Aspartate <=> ADP + 4-Phospho-L-aspartate (R00480, EC 2.7.2.4). Catalysed by aspartate kinase: lysC (HPB8_256).
(2) 4-Phospho-L-aspartate <=> L-Aspartate 4-semialdehyde. L-Aspartate 4-semialdehyde + Orthophosphate + NADP+ <=> 4-Phospho-L-aspartate + NADPH + H+ (R02291, EC 1.2.1.11). Catalysed by aspartate-semialdehyde dehydrogenase: asd (HPB8_302).
(3) L-Aspartate 4-semialdehyde <=> L-Homoserine. L-Homoserine + NAD+ <=> L-Aspartate 4-semialdehyde + NADH + H+ (R01773, EC 1.1.1.3). Catalysed by homoserine dehydrogenase: thrA (HPB8_1031). Alternatively: L-Homoserine + NADP+ <=> L-Aspartate 4-semialdehyde + NADPH + H+ (R01775, EC 1.1.1.3). Catalysed by homoserine dehydrogenase: thrA.
(4) L-Homoserine <=> O-Phospho-L-homoserine. ATP + L-Homoserine <=> ADP + O-Phospho-L-homoserine (R01771, EC 2.7.1.39). Catalysed by homoserine kinase: thrB (HPB8_1169).
(5) O-Phospho-L-homoserine <=> L-Threonine. O-Phospho-L-homoserine + H2O <=> L-Threonine + Orthophosphate (R01466, EC 4.2.3.1). Catalysed by threonine synthase: thrC (HPB8_1468).

Reaction sequence 10:
(1) UDP <=> dUDP. Reaction R02018 (nrdA, nrdB), as in step 7 of reaction sequence 3.
(2) dUDP <=> dUTP. Reaction R02331 (ndk), as in step 8 of reaction sequence 3.
(3) dUTP <=> dUMP. dUTP + H2O <=> dUMP + Diphosphate (R02100, EC 3.6.1.23). Catalysed by dUTP diphosphatase: dut (HPB8_1074).
(4) dUMP <=> dTMP. 5,10-Methylenetetrahydrofolate + dUMP + NADPH + H+ <=> Tetrahydrofolate + dTMP + NADP+ (R06613, EC 2.1.1.148). Catalysed by thymidylate synthase (FAD): thyX (HPB8_1709).
(5) dTMP <=> dTDP. ATP + dTMP <=> ADP + dTDP (R02094, EC 2.7.4.9). Catalysed by dTMP kinase: tmk (HPB8_56).
(6) dTDP <=> dTTP. ATP + dTDP <=> ADP + dTTP (R02093, EC 2.7.4.6). Catalysed by nucleoside-diphosphate kinase: ndk.

Reaction sequence 11:
(1) IMP <=> Xanthosine 5'-phosphate. IMP + NAD+ + H2O <=> Xanthosine 5'-phosphate + NADH + H+ (R01130, EC 1.1.1.205). Catalysed by IMP dehydrogenase: guaB (HPB8_1038).
(2) Xanthosine 5'-phosphate <=> GMP. ATP + Xanthosine 5'-phosphate + Ammonia <=> AMP + Diphosphate + GMP (R01230, EC 6.3.5.2). Catalysed by GMP synthase (glutamine-hydrolysing): guaA (HPB8_461). Alternatively: ATP + Xanthosine 5'-phosphate + L-Glutamine + H2O <=> AMP + Diphosphate + GMP + L-Glutamate (R01231, EC 6.3.5.2). Catalysed by GMP synthase (glutamine-hydrolysing): guaA.
(3) GMP <=> GDP. ATP + GMP <=> ADP + GDP (R00332, EC 2.7.4.8). Catalysed by guanylate kinase: gmk (HPB8_1244).
(4) GDP <=> GTP. ATP + GDP <=> ADP + GTP (R00330, EC 2.7.4.6). Catalysed by nucleoside-diphosphate kinase: ndk.

Reaction sequence 12:
(1) UMP <=> UDP. ATP + UMP <=> ADP + UDP (R00158, EC 2.7.4.22). Catalysed by uridylate kinase: pyrH (HPB8_986).
(2) UDP <=> UTP. ATP + UDP <=> ADP + UTP (R00156, EC 2.7.4.6). Catalysed by nucleoside-diphosphate kinase: ndk.
(3) UTP <=> CTP. ATP + UTP + Ammonia <=> ADP + Orthophosphate + CTP (R00571, EC 6.3.4.2). Catalysed by CTP synthase: pyrG (HPB8_1223). Alternatively: ATP + UTP + L-Glutamine + H2O <=> ADP + Orthophosphate + CTP + L-Glutamate (R00573, EC 6.3.4.2). Catalysed by CTP synthase: pyrG.
(4) CTP <=> CDP. ATP + CDP <=> ADP + CTP (R00570, EC 2.7.4.6). Catalysed by nucleoside-diphosphate kinase: ndk.

Reaction sequence 13:
(1) Sedoheptulose 7-phosphate <=> D-glycero-beta-D-manno-Heptose 7-phosphate (R05645, EC 5.3.1.28). Catalysed by D-sedoheptulose 7-phosphate isomerase: gmhA (HPB8_1066).
(2) D-glycero-beta-D-manno-Heptose 7-phosphate <=> D-glycero-beta-D-manno-Heptose 1,7-bisphosphate. ATP + D-glycero-beta-D-manno-Heptose 7-phosphate <=> ADP + D-glycero-beta-D-manno-Heptose 1,7-bisphosphate (R05646, EC 2.7.1.167). Catalysed by D-beta-D-heptose 7-phosphate kinase / D-beta-D-heptose 1-phosphate adenosyltransferase: hldE (HPB8_1067).
(3) D-glycero-beta-D-manno-Heptose 1,7-bisphosphate <=> D-glycero-beta-D-manno-Heptose 1-phosphate. D-glycero-beta-D-manno-Heptose 1,7-bisphosphate + H2O <=> D-glycero-beta-D-manno-Heptose 1-phosphate + Orthophosphate (R05647, EC 3.1.3.82). Catalysed by D-glycero-D-manno-heptose 1,7-bisphosphate phosphatase: gmhB (HPB8_1069).
(4) D-glycero-beta-D-manno-Heptose 1-phosphate <=> ADP-D-glycero-beta-D-manno-heptose. ATP + D-glycero-beta-D-manno-Heptose 1-phosphate <=> Diphosphate + ADP-D-glycero-beta-D-manno-heptose (R05644, EC 2.7.7.70). Catalysed by D-beta-D-heptose 7-phosphate kinase / D-beta-D-heptose 1-phosphate adenosyltransferase: hldE.
(5) ADP-D-glycero-beta-D-manno-heptose <=> ADP-L-glycero-beta-D-manno-heptose (R05176, EC 5.1.3.20). Catalysed by ADP-L-glycero-D-manno-heptose 6-epimerase: rfaD (HPB8_1068).

Reaction sequence 14:
(1) Pantothenate <=> D-4'-Phosphopantothenate. ATP + Pantothenate <=> ADP + D-4'-Phosphopantothenate (R03018, EC 2.7.1.33). Catalysed by type III pantothenate kinase: coaX (HPB8_1071).
(2) D-4'-Phosphopantothenate <=> (R)-4'-Phosphopantothenoyl-L-cysteine. CTP + D-4'-Phosphopantothenate + L-Cysteine <=> CMP + Diphosphate + (R)-4'-Phosphopantothenoyl-L-cysteine (R04231, EC 6.3.2.5). Catalysed by phosphopantothenoylcysteine decarboxylase / phosphopantothenate---cysteine ligase: dfp (HPB8_1051).
(3) (R)-4'-Phosphopantothenoyl-L-cysteine <=> Pantetheine 4'-phosphate. (R)-4'-Phosphopantothenoyl-L-cysteine <=> Pantetheine 4'-phosphate + CO2 (R03269, EC 4.1.1.36). Catalysed by phosphopantothenoylcysteine decarboxylase / phosphopantothenate---cysteine ligase: dfp.
(4) Pantetheine 4'-phosphate <=> Dephospho-CoA. ATP + Pantetheine 4'-phosphate <=> Diphosphate + Dephospho-CoA (R03035, EC 2.7.7.3). Catalysed by pantetheine-phosphate adenylyltransferase: coaD (HPB8_55).
(5) Dephospho-CoA <=> CoA. ATP + Dephospho-CoA <=> ADP + CoA (R00130, EC 2.7.1.24). Catalysed by dephospho-CoA kinase: coaE (HPB8_1040).

Reaction sequence 15:
(1) Pimeloyl-[acyl-carrier protein] <=> 8-Amino-7-oxononanoate. Pimeloyl-[acyl-carrier protein] + L-Alanine <=> 8-Amino-7-oxononanoate + Acyl-carrier protein + CO2 (R10124, EC 2.3.1.47). Catalysed by 8-amino-7-oxononanoate synthase: bioF (HPB8_796).
(2) New starting compound: Pimeloyl-CoA <=> 8-Amino-7-oxononanoate. Pimeloyl-CoA + L-Alanine <=> 8-Amino-7-oxononanoate + CoA + CO2 (R03210, EC 2.3.1.47). Catalysed by 8-amino-7-oxononanoate synthase: bioF.
(3) 8-Amino-7-oxononanoate <=> 7,8-Diaminononanoate. S-Adenosyl-L-methionine + 8-Amino-7-oxononanoate <=> S-Adenosyl-4-methylthio-2-oxobutanoate + 7,8-Diaminononanoate (R03231, EC 2.6.1.62). Catalysed by adenosylmethionine---8-amino-7-oxononanoate aminotransferase: bioA (HPB8_569).
(4) 7,8-Diaminononanoate <=> Dethiobiotin. ATP + 7,8-Diaminononanoate + CO2 <=> ADP + Orthophosphate + Dethiobiotin (R03182, EC 6.3.3.3). Catalysed by dethiobiotin synthetase: bioD (HPB8_1595).
(5) Dethiobiotin <=> Biotin. Dethiobiotin + Sulfur donor + 2 S-Adenosyl-L-methionine + 2 e- + 2 H+ <=> Biotin + 2 L-Methionine + 2 5'-Deoxyadenosine (R01078, EC 2.8.1.6). Catalysed by biotin synthase: bioB (HPB8_1555).

Reaction sequence 16:
(1) GTP <=> (8S)-3',8-Cyclo-7,8-dihydroguanosine 5'-triphosphate. GTP + S-Adenosyl-L-methionine + Reduced acceptor <=> (8S)-3',8-Cyclo-7,8-dihydroguanosine 5'-triphosphate + 5'-Deoxyadenosine + L-Methionine + Acceptor (R09394, EC 4.1.99.22). Catalysed by GTP 3',8-cyclase: moaA (HPB8_977).
(2) (8S)-3',8-Cyclo-7,8-dihydroguanosine 5'-triphosphate <=> Precursor Z. (8S)-3',8-Cyclo-7,8-dihydroguanosine 5'-triphosphate + H2O <=> Precursor Z + Diphosphate (R11372, EC 4.6.1.17). Catalysed by cyclic pyranopterin monophosphate synthase: moaC (HPB8_1006).
(3) Precursor Z <=> Molybdopterin. Precursor Z + 2 Thiocarboxy-[sulfur-carrier protein] <=> Molybdopterin + 2 Sulfur-carrier protein (R09395, EC 2.8.1.12). Catalysed by molybdopterin synthase catalytic subunit: moaE (HPB8_1008).
(4) Molybdopterin <=> Adenylated molybdopterin. ATP + Molybdopterin <=> Diphosphate + Adenylated molybdopterin (R09726, EC 2.7.7.75). Catalysed by molybdopterin adenylyltransferase: mog (HPB8_1007).
(5) Adenylated molybdopterin <=> Molybdoenzyme molybdenum cofactor. Adenylated molybdopterin + Molybdate <=> Molybdoenzyme molybdenum cofactor + AMP + H2O (R09735, EC 2.10.1.1). Catalysed by molybdopterin molybdotransferase: moeA (HPB8_1394).

Reaction sequence 17:
(1) Chorismate <=> 3-[(1-Carboxyvinyl)oxy]benzoate. Chorismate <=> 3-[(1-Carboxyvinyl)oxy]benzoate + H2O (R10666, EC 4.2.1.151). Catalysed by chorismate dehydratase: HPB8_987.
(2) 3-[(1-Carboxyvinyl)oxy]benzoate <=> 6-Amino-6-deoxyfutalosine. S-Adenosyl-L-methionine + 3-[(1-Carboxyvinyl)oxy]benzoate + H2O <=> 6-Amino-6-deoxyfutalosine + L-Methionine + HCO3- (R10667, EC 2.5.1.120). Catalysed by aminodeoxyfutalosine synthase: HPB8_857.
(3) 6-Amino-6-deoxyfutalosine <=> Dehypoxanthine futalosine. 6-Amino-6-deoxyfutalosine + H2O <=> Dehypoxanthine futalosine + Adenine (R10668, EC 3.2.2.30). Catalysed by adenosylhomocysteine/aminodeoxyfutalosine nucleosidase: pfs (HPB8_1476).
(4) Dehypoxanthine futalosine <=> Cyclic dehypoxanthine futalosine. Dehypoxanthine futalosine + S-Adenosyl-L-methionine <=> Cyclic dehypoxanthine futalosine + 5'-Deoxyadenosine + L-Methionine (R08588, EC 1.21.98.1). Catalysed by cyclic dehypoxanthinyl futalosine synthase: HPB8_859.
(5) Cyclic dehypoxanthine futalosine <=> 1,4-Dihydroxy-6-naphthoate. Cyclic dehypoxanthine futalosine <=> 1,4-Dihydroxy-6-naphthoate + Glycerone (R08589, EC 4.1.99.29). Catalysed by 5,8-dihydroxy-2-naphthoate synthase: HPB8_1413.

Reaction sequence 18:
(1) IMP <=> N6-(1,2-Dicarboxyethyl)-AMP. GTP + IMP + L-Aspartate <=> GDP + Orthophosphate + N6-(1,2-Dicarboxyethyl)-AMP (R01135, EC 6.3.4.4). Catalysed by adenylosuccinate synthase: purA (HPB8_1308).
(2) N6-(1,2-Dicarboxyethyl)-AMP <=> AMP. N6-(1,2-Dicarboxyethyl)-AMP <=> Fumarate + AMP (R01083, EC 4.3.2.2). Catalysed by adenylosuccinate lyase: purB (HPB8_392).
(3) AMP <=> ADP. ATP + AMP <=> 2 ADP (R00127, EC 2.7.4.3). Catalysed by adenylate kinase: adk (HPB8_816).
(4) ADP <=> ATP. ATP + NDP <=> ADP + Nucleoside triphosphate (R00331, EC 2.7.4.6). Catalysed by nucleoside-diphosphate kinase: ndk.

Reaction sequence 19:
(1) D-Ribulose 5-phosphate <=> D-Arabinose 5-phosphate. D-Arabinose 5-phosphate <=> D-Ribulose 5-phosphate (R01530, EC 5.3.1.13). Catalysed by arabinose-5-phosphate isomerase: kpsF (HPB8_115).
(2) D-Arabinose 5-phosphate <=> 3-Deoxy-D-manno-octulosonate 8-phosphate. 3-Deoxy-D-manno-octulosonate 8-phosphate + Orthophosphate <=> Phosphoenolpyruvate + D-Arabinose 5-phosphate + H2O (R03254, EC 2.5.1.55). Catalysed by 2-dehydro-3-deoxyphosphooctonate aldolase (KDO 8-P synthase): kdsA (HPB8_1622).
(3) 3-Deoxy-D-manno-octulosonate 8-phosphate <=> 3-Deoxy-D-manno-octulosonate. 3-Deoxy-D-manno-octulosonate 8-phosphate + H2O <=> 3-Deoxy-D-manno-octulosonate + Orthophosphate (R03350, EC 3.1.3.45). Catalysed by 3-deoxy-D-manno-octulosonate 8-phosphate phosphatase (KDO 8-P phosphatase): kdsC (HPB8_1647).
(4) 3-Deoxy-D-manno-octulosonate <=> CMP-3-deoxy-D-manno-octulosonate. CTP + 3-Deoxy-D-manno-octulosonate <=> Diphosphate + CMP-3-deoxy-D-manno-octulosonate (R03351, EC 2.7.7.38). Catalysed by 3-deoxy-manno-octulosonate cytidylyltransferase (CMP-KDO synthetase): kdsB (HPB8_1335).

Reaction sequence 20:
(1) beta-D-Glucose 6-phosphate <=> D-Glucono-1,5-lactone 6-phosphate. beta-D-Glucose 6-phosphate + NADP+ <=> D-Glucono-1,5-lactone 6-phosphate + NADPH + H+ (R02736, EC 1.1.1.363, 1.1.1.49). Catalysed by glucose-6-phosphate 1-dehydrogenase: zwf (HPB8_403).
(2) D-Glucono-1,5-lactone 6-phosphate <=> 6-Phospho-D-gluconate. D-Glucono-1,5-lactone 6-phosphate + H2O <=> 6-Phospho-D-gluconate (R02035, EC 3.1.1.31). Catalysed by 6-phosphogluconolactonase: devB (HPB8_402).
(3) 6-Phospho-D-gluconate <=> 2-Dehydro-3-deoxy-6-phospho-D-gluconate. 6-Phospho-D-gluconate <=> 2-Dehydro-3-deoxy-6-phospho-D-gluconate + H2O (R02036, EC 4.2.1.12). Catalysed by phosphogluconate dehydratase: HPB8_404.
(4) 2-Dehydro-3-deoxy-6-phospho-D-gluconate <=> D-Glyceraldehyde 3-phosphate + Pyruvate (R05605, EC 4.1.2.14). Catalysed by 2-dehydro-3-deoxyphosphogluconate aldolase / (4S)-4-hydroxy-2-oxoglutarate aldolase: eda (HPB8_405).

This pathway is Metabolic pathways - Helicobacter pylori B8.
KEGG pathway hpl01100
Class: Pathway map
